Recon (CompBtBs/COBRAxy): Transport, lysosomal (part 1 of 2)
Organism: an organism or community that the file does not name
105 reactions and 26 genes.

1. 5-Glutamyl-10Fthf Transport, Lysosomal (10FTHF5GLUtl)
   10-Formyltetrahydrofolate-[Glu](5) [cytosol] → 10-Formyltetrahydrofolate-[Glu](5) [lysosome]
   Evidence: PMID 11375437
   Note: carrier-mediated transport - but which and how is unknown IT

2. 6-Glutamyl-10Fthf Transport, Lysosomal (10FTHF6GLUtl)
   10-Formyltetrahydrofolate-[Glu](6) [cytosol] → 10-Formyltetrahydrofolate-[Glu](6) [lysosome]
   Evidence: PMID 11375437
   Note: carrier-mediated transport - but which and how is unknown IT

3. 7-Glutamyl-10Fthf Transport, Lysosomal (10FTHF7GLUtl)
   10-Formyltetrahydrofolate-[Glu](7) [cytosol] → 10-Formyltetrahydrofolate-[Glu](7) [lysosome]
   Evidence: PMID 11375437
   Note: carrier-mediated transport - but which and how is unknown IT

4. 10-Formyltetrahydrofolate Lysosomal Transport via Diffusion (10FTHFtl)
   10-Formyltetrahydrofolate [cytosol] ⇌ 10-Formyltetrahydrofolate [lysosome]
   Evidence: PMID 11375437

5. 5-Glutamyl-Dhf Transport, Lysosomal (5DHFtl)
   Pentaglutamyl Folate (Dhf) [cytosol] → Pentaglutamyl Folate (Dhf) [lysosome]
   Evidence: PMID 11375437
   Note: carrier-mediated transport - but which and how is unknown IT

6. 5-Glutamyl-Thf Transport, Lysosomal (5THFtl)
   Pentaglutamyl Folate (Thf) [cytosol] → Pentaglutamyl Folate (Thf) [lysosome]
   Evidence: PMID 11375437
   Note: carrier-mediated transport - but which and how is unknown IT

7. 6-Glutamyl-Dhf Transport, Lysosomal (6DHFtl)
   Hexaglutamyl Folate (Dhf) [cytosol] → Hexaglutamyl Folate (Dhf) [lysosome]
   Evidence: PMID 11375437
   Note: carrier-mediated transport - but which and how is unknown IT

8. 6-Glutamyl-Thf Transport, Lysosomal (6THFtl)
   Hexaglutamyl Folate (Thf) [cytosol] → Hexaglutamyl Folate (Thf) [lysosome]
   Evidence: PMID 11375437
   Note: carrier-mediated transport - but which and how is unknown IT

9. 7-Glutamyl-Dhf Transport, Lysosomal (7DHFtl)
   Heptaglutamyl Folate (Dhf) [cytosol] → Heptaglutamyl Folate (Dhf) [lysosome]
   Evidence: PMID 11375437
   Note: carrier-mediated transport - but which and how is unknown IT

10. 7-Glutamyl-Thf Transport, Lysosomal (7THFtl)
   Heptaglutamyl Folate (Thf) [cytosol] → Heptaglutamyl Folate (Thf) [lysosome]
   Evidence: PMID 11375437
   Note: carrier-mediated transport - but which and how is unknown IT

11. 4-Aminobutyrate Reversible Transport in via Proton Symport, Lysosomal (ABUTt2rL)
   H+ [lysosome] + 4-Aminobutanoate [lysosome] ⇌ H+ [cytosol] + 4-Aminobutanoate [cytosol]
   Genes: G_206358__46__1 [SLC36A1]
   Evidence: PMID 11390972, 11959859

12. Acgagbside Hs Intracellular Transport (ACGAGBSIDEtl)
   Alpha-GalNac-Globoside [cytosol] ⇌ Alpha-GalNac-Globoside [lysosome]
   Evidence: PMID 15907394
   Note: unknown mechanism for transport - however must get to other intracellular compartments (e.g. lysosome for degradation) NJ

13. N-Acetyl-Galactosamine Lysosomal Efflux (ACGALtly)
   N-Acetyl-D-Galactosamine [lysosome] → N-Acetyl-D-Galactosamine [cytosol]
   Evidence: PMID 2784441, 3753439

14. N-Acetyl-Glucosamine Lysosomal Efflux (ACGAMtly)
   N-Acetyl-D-Glucosamine [lysosome] → N-Acetyl-D-Glucosamine [cytosol]
   Evidence: PMID 2784441, 3753439

15. Acgbgbside Hs Intracellular Transport (ACGBGBSIDEtl)
   Beta-GalNac-Globoside [cytosol] ⇌ Beta-GalNac-Globoside [lysosome]
   Evidence: PMID 15907394
   Note: unknown mechanism for transport - however must get to other intracellular compartments (e.g. lysosome for degradation) NJ

16. N-Acetylneuraminate Transport into Lysososme (ACNAMlt)
   H+ [cytosol] + N-Acetylneuraminate [cytosol] ⇌ H+ [lysosome] + N-Acetylneuraminate [lysosome]
   Genes: G_26503__46__1 [SLC17A5]
   Evidence: PMID 2768261, 10581036, 2768266
   Note: H symport into lysososome. See PMID: 2768261 and PMID: 10581036 ( for human evidence). Sialic acid storage disorders (due to transporter mutations) require import and export e.g. PMID: 2768266 NJ

17. Adenosine Faciliated Transport from Lysosome (ADNtl)
   Adenosine [lysosome] ⇌ Adenosine [cytosol]
   Genes: G_55315__46__1 [SLC29A3]
   Evidence: PMID 12838422, 15701636, 2925670

18. V-Type ATPase, H+ Transporting, Lysosomal (ATPasel), EC 3.6.3.14
   H2O [cytosol] + ATP [cytosol] → ADP [cytosol] + Orthophosphate [cytosol] + H+ [lysosome]
   Genes: ((G_50617__46__1 [ATP6V0A4] and G_533__46__1 [ATP6V0B] and G_527__46__1 [ATP6V0C] and G_8992__46__1 [ATP6V0E1] and G_245972__46__1 [ATP6V0D2]) or (G_50617__46__1 [ATP6V0A4] and G_533__46__1 [ATP6V0B] and G_527__46__1 [ATP6V0C] and G_8992__46__1 [ATP6V0E1] and G_9114__46__1 [ATP6V0D1]) or (G_533__46__1 [ATP6V0B] and G_527__46__1 [ATP6V0C] and G_8992__46__1 [ATP6V0E1] and G_535__46__1 [ATP6V0A1] and G_245972__46__1 [ATP6V0D2]) or (G_533__46__1 [ATP6V0B] and G_527__46__1 [ATP6V0C] and G_8992__46__1 [ATP6V0E1] and G_535__46__1 [ATP6V0A1] and G_9114__46__1 [ATP6V0D1]) or (G_533__46__1 [ATP6V0B] and G_527__46__1 [ATP6V0C] and G_8992__46__1 [ATP6V0E1] and G_50617__46__1 [ATP6V0A4] and G_245972__46__1 [ATP6V0D2]) or (G_533__46__1 [ATP6V0B] and G_527__46__1 [ATP6V0C] and G_8992__46__1 [ATP6V0E1] and G_10312__46__1 [TCIRG1] and G_9114__46__1 [ATP6V0D1]) or (G_533__46__1 [ATP6V0B] and G_527__46__1 [ATP6V0C] and G_8992__46__1 [ATP6V0E1] and G_245972__46__1 [ATP6V0D2] and G_50617__46__1 [ATP6V0A4]) or (G_533__46__1 [ATP6V0B] and G_527__46__1 [ATP6V0C] and G_8992__46__1 [ATP6V0E1] and G_9114__46__1 [ATP6V0D1] and G_23545__46__1 [ATP6V0A2]) or (G_533__46__1 [ATP6V0B] and G_527__46__1 [ATP6V0C] and G_8992__46__1 [ATP6V0E1] and G_10312__46__1 [TCIRG1] and G_245972__46__1 [ATP6V0D2]) or (G_533__46__1 [ATP6V0B] and G_527__46__1 [ATP6V0C] and G_8992__46__1 [ATP6V0E1] and G_50617__46__1 [ATP6V0A4] and G_9114__46__1 [ATP6V0D1]) or (G_533__46__1 [ATP6V0B] and G_527__46__1 [ATP6V0C] and G_8992__46__1 [ATP6V0E1] and G_245972__46__1 [ATP6V0D2] and G_23545__46__1 [ATP6V0A2]) or (G_533__46__1 [ATP6V0B] and G_527__46__1 [ATP6V0C] and G_8992__46__1 [ATP6V0E1] and G_9114__46__1 [ATP6V0D1] and G_50617__46__1 [ATP6V0A4]) or (G_533__46__1 [ATP6V0B] and G_527__46__1 [ATP6V0C] and G_8992__46__1 [ATP6V0E1] and G_10312__46__1 [TCIRG1] and G_245972__46__1 [ATP6V0D2]) or (G_533__46__1 [ATP6V0B] and G_527__46__1 [ATP6V0C] and G_8992__46__1 [ATP6V0E1] and G_10312__46__1 [TCIRG1] and G_9114__46__1 [ATP6V0D1])) and ((G_51382__46__1 [ATP6V1D] and G_9296__46__1 [ATP6V1F] and G_529__46__1 [ATP6V1E1] and G_245973__46__1 [ATP6V1C2] and G_523__46__1 [ATP6V1A] and G_51606__46__1 [ATP6V1H] and G_9550__46__1 [ATP6V1G1] and G_526__46__1 [ATP6V1B2]) or (G_51382__46__1 [ATP6V1D] and G_9296__46__1 [ATP6V1F] and G_127124__46__1 [ATP6V1G3] and G_245973__46__1 [ATP6V1C2] and G_525__46__1 [ATP6V1B1] and G_90423__46__1 [ATP6V1E2] and G_51606__46__1 [ATP6V1H] and G_523__46__1 [ATP6V1A]) or (G_51382__46__1 [ATP6V1D] and G_51606__46__1 [ATP6V1H] and G_9296__46__1 [ATP6V1F] and G_534__46__2 [ATP6V1G2] and G_90423__46__1 [ATP6V1E2] and G_523__46__1 [ATP6V1A] and G_526__46__1 [ATP6V1B2] and G_528__46__2 [ATP6V1C1]) or (G_51382__46__1 [ATP6V1D] and G_9296__46__1 [ATP6V1F] and G_245973__46__1 [ATP6V1C2] and G_534__46__2 [ATP6V1G2] and G_523__46__1 [ATP6V1A] and G_90423__46__1 [ATP6V1E2] and G_51606__46__1 [ATP6V1H] and G_526__46__1 [ATP6V1B2]) or (G_51382__46__1 [ATP6V1D] and G_9296__46__1 [ATP6V1F] and G_534__46__2 [ATP6V1G2] and G_51606__46__1 [ATP6V1H] and G_529__46__1 [ATP6V1E1] and G_528__46__2 [ATP6V1C1] and G_523__46__1 [ATP6V1A] and G_526__46__1 [ATP6V1B2]) or (G_51382__46__1 [ATP6V1D] and G_51606__46__1 [ATP6V1H] and G_9296__46__1 [ATP6V1F] and G_534__46__2 [ATP6V1G2] and G_529__46__1 [ATP6V1E1] and G_523__46__1 [ATP6V1A] and G_528__46__2 [ATP6V1C1] and G_526__46__1 [ATP6V1B2]) or (G_51382__46__1 [ATP6V1D] and G_51606__46__1 [ATP6V1H] and G_9296__46__1 [ATP6V1F] and G_127124__46__1 [ATP6V1G3] and G_529__46__1 [ATP6V1E1] and G_525__46__1 [ATP6V1B1] and G_523__46__1 [ATP6V1A] and G_528__46__2 [ATP6V1C1]) or (G_51382__46__1 [ATP6V1D] and G_9296__46__1 [ATP6V1F] and G_245973__46__1 [ATP6V1C2] and G_90423__46__1 [ATP6V1E2] and G_127124__46__1 [ATP6V1G3] and G_51606__46__1 [ATP6V1H] and G_523__46__1 [ATP6V1A] and G_526__46__1 [ATP6V1B2]) or (G_51382__46__1 [ATP6V1D] and G_9296__46__1 [ATP6V1F] and G_127124__46__1 [ATP6V1G3] and G_529__46__1 [ATP6V1E1] and G_525__46__1 [ATP6V1B1] and G_523__46__1 [ATP6V1A] and G_51606__46__1 [ATP6V1H] and G_528__46__2 [ATP6V1C1]) or (G_51382__46__1 [ATP6V1D] and G_9296__46__1 [ATP6V1F] and G_51606__46__1 [ATP6V1H] and G_529__46__1 [ATP6V1E1] and G_245973__46__1 [ATP6V1C2] and G_534__46__2 [ATP6V1G2] and G_525__46__1 [ATP6V1B1] and G_523__46__1 [ATP6V1A]) or (G_51382__46__1 [ATP6V1D] and G_9296__46__1 [ATP6V1F] and G_534__46__2 [ATP6V1G2] and G_528__46__2 [ATP6V1C1] and G_523__46__1 [ATP6V1A] and G_90423__46__1 [ATP6V1E2] and G_51606__46__1 [ATP6V1H] and G_526__46__1 [ATP6V1B2]) or (G_51382__46__1 [ATP6V1D] and G_51606__46__1 [ATP6V1H] and G_9296__46__1 [ATP6V1F] and G_523__46__1 [ATP6V1A] and G_90423__46__1 [ATP6V1E2] and G_9550__46__1 [ATP6V1G1] and G_528__46__2 [ATP6V1C1] and G_526__46__1 [ATP6V1B2]) or (G_51382__46__1 [ATP6V1D] and G_51606__46__1 [ATP6V1H] and G_9296__46__1 [ATP6V1F] and G_534__46__2 [ATP6V1G2] and G_245973__46__1 [ATP6V1C2] and G_525__46__1 [ATP6V1B1] and G_90423__46__1 [ATP6V1E2] and G_523__46__1 [ATP6V1A]) or (G_51382__46__1 [ATP6V1D] and G_9296__46__1 [ATP6V1F] and G_534__46__2 [ATP6V1G2] and G_525__46__1 [ATP6V1B1] and G_529__46__1 [ATP6V1E1] and G_528__46__2 [ATP6V1C1] and G_523__46__1 [ATP6V1A] and G_51606__46__1 [ATP6V1H]) or (G_51382__46__1 [ATP6V1D] and G_9296__46__1 [ATP6V1F] and G_90423__46__1 [ATP6V1E2] and G_127124__46__1 [ATP6V1G3] and G_51606__46__1 [ATP6V1H] and G_523__46__1 [ATP6V1A] and G_526__46__1 [ATP6V1B2] and G_528__46__2 [ATP6V1C1]) or (G_51382__46__1 [ATP6V1D] and G_51606__46__1 [ATP6V1H] and G_9296__46__1 [ATP6V1F] and G_534__46__2 [ATP6V1G2] and G_90423__46__1 [ATP6V1E2] and G_528__46__2 [ATP6V1C1] and G_523__46__1 [ATP6V1A] and G_526__46__1 [ATP6V1B2]) or (G_51382__46__1 [ATP6V1D] and G_9296__46__1 [ATP6V1F] and G_51606__46__1 [ATP6V1H] and G_529__46__1 [ATP6V1E1] and G_525__46__1 [ATP6V1B1] and G_523__46__1 [ATP6V1A] and G_127124__46__1 [ATP6V1G3] and G_528__46__2 [ATP6V1C1]) or (G_51382__46__1 [ATP6V1D] and G_51606__46__1 [ATP6V1H] and G_9296__46__1 [ATP6V1F] and G_534__46__2 [ATP6V1G2] and G_529__46__1 [ATP6V1E1] and G_528__46__2 [ATP6V1C1] and G_525__46__1 [ATP6V1B1] and G_523__46__1 [ATP6V1A]) or (G_51382__46__1 [ATP6V1D] and G_9296__46__1 [ATP6V1F] and G_529__46__1 [ATP6V1E1] and G_523__46__1 [ATP6V1A] and G_51606__46__1 [ATP6V1H] and G_127124__46__1 [ATP6V1G3] and G_528__46__2 [ATP6V1C1] and G_526__46__1 [ATP6V1B2]) or (G_51382__46__1 [ATP6V1D] and G_51606__46__1 [ATP6V1H] and G_9296__46__1 [ATP6V1F] and G_534__46__2 [ATP6V1G2] and G_525__46__1 [ATP6V1B1] and G_90423__46__1 [ATP6V1E2] and G_528__46__2 [ATP6V1C1] and G_523__46__1 [ATP6V1A]) or (G_51382__46__1 [ATP6V1D] and G_9296__46__1 [ATP6V1F] and G_534__46__2 [ATP6V1G2] and G_90423__46__1 [ATP6V1E2] and G_51606__46__1 [ATP6V1H] and G_523__46__1 [ATP6V1A] and G_526__46__1 [ATP6V1B2] and G_528__46__2 [ATP6V1C1]) or (G_51382__46__1 [ATP6V1D] and G_51606__46__1 [ATP6V1H] and G_9296__46__1 [ATP6V1F] and G_525__46__1 [ATP6V1B1] and G_523__46__1 [ATP6V1A] and G_90423__46__1 [ATP6V1E2] and G_9550__46__1 [ATP6V1G1] and G_528__46__2 [ATP6V1C1]) or (G_51382__46__1 [ATP6V1D] and G_51606__46__1 [ATP6V1H] and G_9296__46__1 [ATP6V1F] and G_534__46__2 [ATP6V1G2] and G_525__46__1 [ATP6V1B1] and G_90423__46__1 [ATP6V1E2] and G_528__46__2 [ATP6V1C1] and G_523__46__1 [ATP6V1A]) or (G_51382__46__1 [ATP6V1D] and G_9296__46__1 [ATP6V1F] and G_127124__46__1 [ATP6V1G3] and G_245973__46__1 [ATP6V1C2] and G_525__46__1 [ATP6V1B1] and G_523__46__1 [ATP6V1A] and G_90423__46__1 [ATP6V1E2] and G_51606__46__1 [ATP6V1H]) or (G_51382__46__1 [ATP6V1D] and G_9296__46__1 [ATP6V1F] and G_245973__46__1 [ATP6V1C2] and G_525__46__1 [ATP6V1B1] and G_90423__46__1 [ATP6V1E2] and G_127124__46__1 [ATP6V1G3] and G_51606__46__1 [ATP6V1H] and G_523__46__1 [ATP6V1A]) or (G_51382__46__1 [ATP6V1D] and G_9296__46__1 [ATP6V1F] and G_534__46__2 [ATP6V1G2] and G_525__46__1 [ATP6V1B1] and G_51606__46__1 [ATP6V1H] and G_529__46__1 [ATP6V1E1] and G_523__46__1 [ATP6V1A] and G_528__46__2 [ATP6V1C1]) or (G_51382__46__1 [ATP6V1D] and G_51606__46__1 [ATP6V1H] and G_9296__46__1 [ATP6V1F] and G_127124__46__1 [ATP6V1G3] and G_529__46__1 [ATP6V1E1] and G_528__46__2 [ATP6V1C1] and G_523__46__1 [ATP6V1A] and G_526__46__1 [ATP6V1B2]) or (G_51382__46__1 [ATP6V1D] and G_51606__46__1 [ATP6V1H] and G_9296__46__1 [ATP6V1F] and G_127124__46__1 [ATP6V1G3] and G_90423__46__1 [ATP6V1E2] and G_523__46__1 [ATP6V1A] and G_526__46__1 [ATP6V1B2] and G_528__46__2 [ATP6V1C1]) or (G_51382__46__1 [ATP6V1D] and G_9296__46__1 [ATP6V1F] and G_127124__46__1 [ATP6V1G3] and G_529__46__1 [ATP6V1E1] and G_523__46__1 [ATP6V1A] and G_51606__46__1 [ATP6V1H] and G_528__46__2 [ATP6V1C1] and G_526__46__1 [ATP6V1B2]) or (G_51382__46__1 [ATP6V1D] and G_51606__46__1 [ATP6V1H] and G_9296__46__1 [ATP6V1F] and G_525__46__1 [ATP6V1B1] and G_90423__46__1 [ATP6V1E2] and G_127124__46__1 [ATP6V1G3] and G_528__46__2 [ATP6V1C1] and G_523__46__1 [ATP6V1A]) or (G_51382__46__1 [ATP6V1D] and G_9296__46__1 [ATP6V1F] and G_90423__46__1 [ATP6V1E2] and G_127124__46__1 [ATP6V1G3] and G_51606__46__1 [ATP6V1H] and G_528__46__2 [ATP6V1C1] and G_523__46__1 [ATP6V1A] and G_526__46__1 [ATP6V1B2]) or (G_51382__46__1 [ATP6V1D] and G_9296__46__1 [ATP6V1F] and G_245973__46__1 [ATP6V1C2] and G_534__46__2 [ATP6V1G2] and G_525__46__1 [ATP6V1B1] and G_90423__46__1 [ATP6V1E2] and G_51606__46__1 [ATP6V1H] and G_523__46__1 [ATP6V1A]) or (G_51382__46__1 [ATP6V1D] and G_51606__46__1 [ATP6V1H] and G_9296__46__1 [ATP6V1F] and G_127124__46__1 [ATP6V1G3] and G_529__46__1 [ATP6V1E1] and G_245973__46__1 [ATP6V1C2] and G_523__46__1 [ATP6V1A] and G_526__46__1 [ATP6V1B2]) or (G_51382__46__1 [ATP6V1D] and G_51606__46__1 [ATP6V1H] and G_9296__46__1 [ATP6V1F] and G_245973__46__1 [ATP6V1C2] and G_523__46__1 [ATP6V1A] and G_90423__46__1 [ATP6V1E2] and G_9550__46__1 [ATP6V1G1] and G_526__46__1 [ATP6V1B2]) or (G_51382__46__1 [ATP6V1D] and G_9296__46__1 [ATP6V1F] and G_528__46__2 [ATP6V1C1] and G_534__46__2 [ATP6V1G2] and G_523__46__1 [ATP6V1A] and G_90423__46__1 [ATP6V1E2] and G_51606__46__1 [ATP6V1H] and G_526__46__1 [ATP6V1B2]) or (G_51382__46__1 [ATP6V1D] and G_9296__46__1 [ATP6V1F] and G_127124__46__1 [ATP6V1G3] and G_525__46__1 [ATP6V1B1] and G_90423__46__1 [ATP6V1E2] and G_51606__46__1 [ATP6V1H] and G_528__46__2 [ATP6V1C1] and G_523__46__1 [ATP6V1A]) or (G_51382__46__1 [ATP6V1D] and G_51606__46__1 [ATP6V1H] and G_9296__46__1 [ATP6V1F] and G_529__46__1 [ATP6V1E1] and G_534__46__2 [ATP6V1G2] and G_525__46__1 [ATP6V1B1] and G_523__46__1 [ATP6V1A] and G_528__46__2 [ATP6V1C1]) or (G_51382__46__1 [ATP6V1D] and G_9296__46__1 [ATP6V1F] and G_51606__46__1 [ATP6V1H] and G_127124__46__1 [ATP6V1G3] and G_529__46__1 [ATP6V1E1] and G_245973__46__1 [ATP6V1C2] and G_523__46__1 [ATP6V1A] and G_526__46__1 [ATP6V1B2]) or (G_51382__46__1 [ATP6V1D] and G_51606__46__1 [ATP6V1H] and G_9296__46__1 [ATP6V1F] and G_529__46__1 [ATP6V1E1] and G_528__46__2 [ATP6V1C1] and G_523__46__1 [ATP6V1A] and G_127124__46__1 [ATP6V1G3] and G_526__46__1 [ATP6V1B2]) or (G_51382__46__1 [ATP6V1D] and G_51606__46__1 [ATP6V1H] and G_9296__46__1 [ATP6V1F] and G_534__46__2 [ATP6V1G2] and G_90423__46__1 [ATP6V1E2] and G_528__46__2 [ATP6V1C1] and G_523__46__1 [ATP6V1A] and G_526__46__1 [ATP6V1B2]) or (G_51382__46__1 [ATP6V1D] and G_9296__46__1 [ATP6V1F] and G_534__46__2 [ATP6V1G2] and G_51606__46__1 [ATP6V1H] and G_529__46__1 [ATP6V1E1] and G_523__46__1 [ATP6V1A] and G_526__46__1 [ATP6V1B2] and G_528__46__2 [ATP6V1C1]) or (G_51382__46__1 [ATP6V1D] and G_9296__46__1 [ATP6V1F] and G_534__46__2 [ATP6V1G2] and G_529__46__1 [ATP6V1E1] and G_528__46__2 [ATP6V1C1] and G_523__46__1 [ATP6V1A] and G_51606__46__1 [ATP6V1H] and G_526__46__1 [ATP6V1B2]) or (G_51382__46__1 [ATP6V1D] and G_9296__46__1 [ATP6V1F] and G_534__46__2 [ATP6V1G2] and G_90423__46__1 [ATP6V1E2] and G_51606__46__1 [ATP6V1H] and G_523__46__1 [ATP6V1A] and G_526__46__1 [ATP6V1B2] and G_528__46__2 [ATP6V1C1]) or (G_51382__46__1 [ATP6V1D] and G_9296__46__1 [ATP6V1F] and G_127124__46__1 [ATP6V1G3] and G_529__46__1 [ATP6V1E1] and G_528__46__2 [ATP6V1C1] and G_523__46__1 [ATP6V1A] and G_51606__46__1 [ATP6V1H] and G_526__46__1 [ATP6V1B2]) or (G_51382__46__1 [ATP6V1D] and G_9296__46__1 [ATP6V1F] and G_127124__46__1 [ATP6V1G3] and G_90423__46__1 [ATP6V1E2] and G_51606__46__1 [ATP6V1H] and G_528__46__2 [ATP6V1C1] and G_523__46__1 [ATP6V1A] and G_526__46__1 [ATP6V1B2]) or (G_51382__46__1 [ATP6V1D] and G_9296__46__1 [ATP6V1F] and G_529__46__1 [ATP6V1E1] and G_528__46__2 [ATP6V1C1] and G_523__46__1 [ATP6V1A] and G_51606__46__1 [ATP6V1H] and G_9550__46__1 [ATP6V1G1] and G_526__46__1 [ATP6V1B2]) or (G_51382__46__1 [ATP6V1D] and G_9296__46__1 [ATP6V1F] and G_534__46__2 [ATP6V1G2] and G_525__46__1 [ATP6V1B1] and G_51606__46__1 [ATP6V1H] and G_529__46__1 [ATP6V1E1] and G_528__46__2 [ATP6V1C1] and G_523__46__1 [ATP6V1A]) or (G_51382__46__1 [ATP6V1D] and G_9296__46__1 [ATP6V1F] and G_529__46__1 [ATP6V1E1] and G_245973__46__1 [ATP6V1C2] and G_523__46__1 [ATP6V1A] and G_51606__46__1 [ATP6V1H] and G_127124__46__1 [ATP6V1G3] and G_526__46__1 [ATP6V1B2]) or (G_51382__46__1 [ATP6V1D] and G_51606__46__1 [ATP6V1H] and G_9296__46__1 [ATP6V1F] and G_529__46__1 [ATP6V1E1] and G_245973__46__1 [ATP6V1C2] and G_523__46__1 [ATP6V1A] and G_9550__46__1 [ATP6V1G1] and G_526__46__1 [ATP6V1B2]) or (G_51382__46__1 [ATP6V1D] and G_9296__46__1 [ATP6V1F] and G_127124__46__1 [ATP6V1G3] and G_525__46__1 [ATP6V1B1] and G_90423__46__1 [ATP6V1E2] and G_51606__46__1 [ATP6V1H] and G_523__46__1 [ATP6V1A] and G_528__46__2 [ATP6V1C1]) or (G_51382__46__1 [ATP6V1D] and G_9296__46__1 [ATP6V1F] and G_51606__46__1 [ATP6V1H] and G_127124__46__1 [ATP6V1G3] and G_529__46__1 [ATP6V1E1] and G_525__46__1 [ATP6V1B1] and G_523__46__1 [ATP6V1A] and G_528__46__2 [ATP6V1C1]) or (G_51382__46__1 [ATP6V1D] and G_9296__46__1 [ATP6V1F] and G_51606__46__1 [ATP6V1H] and G_529__46__1 [ATP6V1E1] and G_523__46__1 [ATP6V1A] and G_127124__46__1 [ATP6V1G3] and G_528__46__2 [ATP6V1C1] and G_526__46__1 [ATP6V1B2]) or (G_51382__46__1 [ATP6V1D] and G_9296__46__1 [ATP6V1F] and G_523__46__1 [ATP6V1A] and G_90423__46__1 [ATP6V1E2] and G_51606__46__1 [ATP6V1H] and G_9550__46__1 [ATP6V1G1] and G_528__46__2 [ATP6V1C1] and G_526__46__1 [ATP6V1B2]) or (G_51382__46__1 [ATP6V1D] and G_9296__46__1 [ATP6V1F] and G_534__46__2 [ATP6V1G2] and G_525__46__1 [ATP6V1B1] and G_90423__46__1 [ATP6V1E2] and G_51606__46__1 [ATP6V1H] and G_528__46__2 [ATP6V1C1] and G_523__46__1 [ATP6V1A]) or (G_51382__46__1 [ATP6V1D] and G_9296__46__1 [ATP6V1F] and G_51606__46__1 [ATP6V1H] and G_127124__46__1 [ATP6V1G3] and G_529__46__1 [ATP6V1E1] and G_528__46__2 [ATP6V1C1] and G_525__46__1 [ATP6V1B1] and G_523__46__1 [ATP6V1A]) or (G_51382__46__1 [ATP6V1D] and G_51606__46__1 [ATP6V1H] and G_9296__46__1 [ATP6V1F] and G_529__46__1 [ATP6V1E1] and G_245973__46__1 [ATP6V1C2] and G_534__46__2 [ATP6V1G2] and G_523__46__1 [ATP6V1A] and G_526__46__1 [ATP6V1B2]) or (G_51382__46__1 [ATP6V1D] and G_9296__46__1 [ATP6V1F] and G_534__46__2 [ATP6V1G2] and G_525__46__1 [ATP6V1B1] and G_51606__46__1 [ATP6V1H] and G_529__46__1 [ATP6V1E1] and G_523__46__1 [ATP6V1A] and G_528__46__2 [ATP6V1C1]) or (G_51382__46__1 [ATP6V1D] and G_9296__46__1 [ATP6V1F] and G_245973__46__1 [ATP6V1C2] and G_523__46__1 [ATP6V1A] and G_90423__46__1 [ATP6V1E2] and G_51606__46__1 [ATP6V1H] and G_9550__46__1 [ATP6V1G1] and G_526__46__1 [ATP6V1B2]) or (G_51382__46__1 [ATP6V1D] and G_51606__46__1 [ATP6V1H] and G_9296__46__1 [ATP6V1F] and G_529__46__1 [ATP6V1E1] and G_528__46__2 [ATP6V1C1] and G_523__46__1 [ATP6V1A] and G_9550__46__1 [ATP6V1G1] and G_526__46__1 [ATP6V1B2]) or (G_51382__46__1 [ATP6V1D] and G_51606__46__1 [ATP6V1H] and G_9296__46__1 [ATP6V1F] and G_525__46__1 [ATP6V1B1] and G_127124__46__1 [ATP6V1G3] and G_529__46__1 [ATP6V1E1] and G_528__46__2 [ATP6V1C1] and G_523__46__1 [ATP6V1A]) or (G_51382__46__1 [ATP6V1D] and G_51606__46__1 [ATP6V1H] and G_9296__46__1 [ATP6V1F] and G_528__46__2 [ATP6V1C1] and G_525__46__1 [ATP6V1B1] and G_523__46__1 [ATP6V1A] and G_90423__46__1 [ATP6V1E2] and G_9550__46__1 [ATP6V1G1]) or (G_51382__46__1 [ATP6V1D] and G_9296__46__1 [ATP6V1F] and G_529__46__1 [ATP6V1E1] and G_245973__46__1 [ATP6V1C2] and G_525__46__1 [ATP6V1B1] and G_523__46__1 [ATP6V1A] and G_51606__46__1 [ATP6V1H] and G_127124__46__1 [ATP6V1G3]) or (G_51382__46__1 [ATP6V1D] and G_51606__46__1 [ATP6V1H] and G_9296__46__1 [ATP6V1F] and G_534__46__2 [ATP6V1G2] and G_525__46__1 [ATP6V1B1] and G_90423__46__1 [ATP6V1E2] and G_523__46__1 [ATP6V1A] and G_528__46__2 [ATP6V1C1]) or (G_51382__46__1 [ATP6V1D] and G_51606__46__1 [ATP6V1H] and G_9296__46__1 [ATP6V1F] and G_245973__46__1 [ATP6V1C2] and G_525__46__1 [ATP6V1B1] and G_523__46__1 [ATP6V1A] and G_90423__46__1 [ATP6V1E2] and G_9550__46__1 [ATP6V1G1]) or (G_51382__46__1 [ATP6V1D] and G_9296__46__1 [ATP6V1F] and G_51606__46__1 [ATP6V1H] and G_529__46__1 [ATP6V1E1] and G_245973__46__1 [ATP6V1C2] and G_523__46__1 [ATP6V1A] and G_127124__46__1 [ATP6V1G3] and G_526__46__1 [ATP6V1B2]) or (G_51382__46__1 [ATP6V1D] and G_9296__46__1 [ATP6V1F] and G_245973__46__1 [ATP6V1C2] and G_523__46__1 [ATP6V1A] and G_90423__46__1 [ATP6V1E2] and G_51606__46__1 [ATP6V1H] and G_127124__46__1 [ATP6V1G3] and G_526__46__1 [ATP6V1B2]) or (G_51382__46__1 [ATP6V1D] and G_9296__46__1 [ATP6V1F] and G_534__46__2 [ATP6V1G2] and G_51606__46__1 [ATP6V1H] and G_529__46__1 [ATP6V1E1] and G_523__46__1 [ATP6V1A] and G_526__46__1 [ATP6V1B2] and G_528__46__2 [ATP6V1C1]) or (G_51382__46__1 [ATP6V1D] and G_9296__46__1 [ATP6V1F] and G_534__46__2 [ATP6V1G2] and G_51606__46__1 [ATP6V1H] and G_529__46__1 [ATP6V1E1] and G_245973__46__1 [ATP6V1C2] and G_523__46__1 [ATP6V1A] and G_526__46__1 [ATP6V1B2]) or (G_51382__46__1 [ATP6V1D] and G_9296__46__1 [ATP6V1F] and G_127124__46__1 [ATP6V1G3] and G_245973__46__1 [ATP6V1C2] and G_523__46__1 [ATP6V1A] and G_90423__46__1 [ATP6V1E2] and G_51606__46__1 [ATP6V1H] and G_526__46__1 [ATP6V1B2]) or (G_51382__46__1 [ATP6V1D] and G_9296__46__1 [ATP6V1F] and G_529__46__1 [ATP6V1E1] and G_528__46__2 [ATP6V1C1] and G_523__46__1 [ATP6V1A] and G_51606__46__1 [ATP6V1H] and G_127124__46__1 [ATP6V1G3] and G_526__46__1 [ATP6V1B2]) or (G_51382__46__1 [ATP6V1D] and G_51606__46__1 [ATP6V1H] and G_9296__46__1 [ATP6V1F] and G_127124__46__1 [ATP6V1G3] and G_525__46__1 [ATP6V1B1] and G_90423__46__1 [ATP6V1E2] and G_528__46__2 [ATP6V1C1] and G_523__46__1 [ATP6V1A]) or (G_51382__46__1 [ATP6V1D] and G_9296__46__1 [ATP6V1F] and G_51606__46__1 [ATP6V1H] and G_245973__46__1 [ATP6V1C2] and G_525__46__1 [ATP6V1B1] and G_523__46__1 [ATP6V1A] and G_90423__46__1 [ATP6V1E2] and G_9550__46__1 [ATP6V1G1]) or (G_51382__46__1 [ATP6V1D] and G_51606__46__1 [ATP6V1H] and G_9296__46__1 [ATP6V1F] and G_90423__46__1 [ATP6V1E2] and G_127124__46__1 [ATP6V1G3] and G_523__46__1 [ATP6V1A] and G_526__46__1 [ATP6V1B2] and G_528__46__2 [ATP6V1C1]) or (G_51382__46__1 [ATP6V1D] and G_51606__46__1 [ATP6V1H] and G_9296__46__1 [ATP6V1F] and G_245973__46__1 [ATP6V1C2] and G_90423__46__1 [ATP6V1E2] and G_127124__46__1 [ATP6V1G3] and G_523__46__1 [ATP6V1A] and G_526__46__1 [ATP6V1B2]) or (G_51382__46__1 [ATP6V1D] and G_9296__46__1 [ATP6V1F] and G_525__46__1 [ATP6V1B1] and G_9550__46__1 [ATP6V1G1] and G_51606__46__1 [ATP6V1H] and G_529__46__1 [ATP6V1E1] and G_528__46__2 [ATP6V1C1] and G_523__46__1 [ATP6V1A]) or (G_51382__46__1 [ATP6V1D] and G_51606__46__1 [ATP6V1H] and G_9296__46__1 [ATP6V1F] and G_529__46__1 [ATP6V1E1] and G_528__46__2 [ATP6V1C1] and G_525__46__1 [ATP6V1B1] and G_523__46__1 [ATP6V1A] and G_9550__46__1 [ATP6V1G1]) or (G_51382__46__1 [ATP6V1D] and G_9296__46__1 [ATP6V1F] and G_534__46__2 [ATP6V1G2] and G_525__46__1 [ATP6V1B1] and G_523__46__1 [ATP6V1A] and G_90423__46__1 [ATP6V1E2] and G_51606__46__1 [ATP6V1H] and G_528__46__2 [ATP6V1C1]) or (G_51382__46__1 [ATP6V1D] and G_9296__46__1 [ATP6V1F] and G_51606__46__1 [ATP6V1H] and G_127124__46__1 [ATP6V1G3] and G_529__46__1 [ATP6V1E1] and G_245973__46__1 [ATP6V1C2] and G_525__46__1 [ATP6V1B1] and G_523__46__1 [ATP6V1A]) or (G_51382__46__1 [ATP6V1D] and G_9296__46__1 [ATP6V1F] and G_525__46__1 [ATP6V1B1] and G_9550__46__1 [ATP6V1G1] and G_51606__46__1 [ATP6V1H] and G_529__46__1 [ATP6V1E1] and G_523__46__1 [ATP6V1A] and G_528__46__2 [ATP6V1C1]) or (G_51382__46__1 [ATP6V1D] and G_9296__46__1 [ATP6V1F] and G_9550__46__1 [ATP6V1G1] and G_51606__46__1 [ATP6V1H] and G_529__46__1 [ATP6V1E1] and G_523__46__1 [ATP6V1A] and G_526__46__1 [ATP6V1B2] and G_528__46__2 [ATP6V1C1]) or (G_51382__46__1 [ATP6V1D] and G_9296__46__1 [ATP6V1F] and G_529__46__1 [ATP6V1E1] and G_245973__46__1 [ATP6V1C2] and G_525__46__1 [ATP6V1B1] and G_523__46__1 [ATP6V1A] and G_51606__46__1 [ATP6V1H] and G_9550__46__1 [ATP6V1G1]) or (G_51382__46__1 [ATP6V1D] and G_51606__46__1 [ATP6V1H] and G_9296__46__1 [ATP6V1F] and G_534__46__2 [ATP6V1G2] and G_245973__46__1 [ATP6V1C2] and G_90423__46__1 [ATP6V1E2] and G_523__46__1 [ATP6V1A] and G_526__46__1 [ATP6V1B2]) or (G_51382__46__1 [ATP6V1D] and G_9296__46__1 [ATP6V1F] and G_529__46__1 [ATP6V1E1] and G_245973__46__1 [ATP6V1C2] and G_534__46__2 [ATP6V1G2] and G_525__46__1 [ATP6V1B1] and G_523__46__1 [ATP6V1A] and G_51606__46__1 [ATP6V1H]) or (G_51382__46__1 [ATP6V1D] and G_9296__46__1 [ATP6V1F] and G_525__46__1 [ATP6V1B1] and G_90423__46__1 [ATP6V1E2] and G_127124__46__1 [ATP6V1G3] and G_51606__46__1 [ATP6V1H] and G_523__46__1 [ATP6V1A] and G_528__46__2 [ATP6V1C1]) or (G_51382__46__1 [ATP6V1D] and G_9296__46__1 [ATP6V1F] and G_525__46__1 [ATP6V1B1] and G_127124__46__1 [ATP6V1G3] and G_529__46__1 [ATP6V1E1] and G_528__46__2 [ATP6V1C1] and G_523__46__1 [ATP6V1A] and G_51606__46__1 [ATP6V1H]) or (G_51382__46__1 [ATP6V1D] and G_51606__46__1 [ATP6V1H] and G_9296__46__1 [ATP6V1F] and G_127124__46__1 [ATP6V1G3] and G_245973__46__1 [ATP6V1C2] and G_525__46__1 [ATP6V1B1] and G_90423__46__1 [ATP6V1E2] and G_523__46__1 [ATP6V1A]) or (G_51382__46__1 [ATP6V1D] and G_51606__46__1 [ATP6V1H] and G_9296__46__1 [ATP6V1F] and G_529__46__1 [ATP6V1E1] and G_525__46__1 [ATP6V1B1] and G_523__46__1 [ATP6V1A] and G_127124__46__1 [ATP6V1G3] and G_528__46__2 [ATP6V1C1]) or (G_51382__46__1 [ATP6V1D] and G_51606__46__1 [ATP6V1H] and G_9296__46__1 [ATP6V1F] and G_127124__46__1 [ATP6V1G3] and G_90423__46__1 [ATP6V1E2] and G_528__46__2 [ATP6V1C1] and G_523__46__1 [ATP6V1A] and G_526__46__1 [ATP6V1B2]) or (G_51382__46__1 [ATP6V1D] and G_9296__46__1 [ATP6V1F] and G_529__46__1 [ATP6V1E1] and G_525__46__1 [ATP6V1B1] and G_523__46__1 [ATP6V1A] and G_51606__46__1 [ATP6V1H] and G_9550__46__1 [ATP6V1G1] and G_528__46__2 [ATP6V1C1]) or (G_51382__46__1 [ATP6V1D] and G_9296__46__1 [ATP6V1F] and G_534__46__2 [ATP6V1G2] and G_245973__46__1 [ATP6V1C2] and G_525__46__1 [ATP6V1B1] and G_90423__46__1 [ATP6V1E2] and G_51606__46__1 [ATP6V1H] and G_523__46__1 [ATP6V1A]) or (G_51382__46__1 [ATP6V1D] and G_9296__46__1 [ATP6V1F] and G_51606__46__1 [ATP6V1H] and G_529__46__1 [ATP6V1E1] and G_528__46__2 [ATP6V1C1] and G_523__46__1 [ATP6V1A] and G_127124__46__1 [ATP6V1G3] and G_526__46__1 [ATP6V1B2]) or (G_51382__46__1 [ATP6V1D] and G_9296__46__1 [ATP6V1F] and G_245973__46__1 [ATP6V1C2] and G_534__46__2 [ATP6V1G2] and G_90423__46__1 [ATP6V1E2] and G_51606__46__1 [ATP6V1H] and G_523__46__1 [ATP6V1A] and G_526__46__1 [ATP6V1B2]) or (G_51382__46__1 [ATP6V1D] and G_9296__46__1 [ATP6V1F] and G_534__46__2 [ATP6V1G2] and G_525__46__1 [ATP6V1B1] and G_90423__46__1 [ATP6V1E2] and G_51606__46__1 [ATP6V1H] and G_523__46__1 [ATP6V1A] and G_528__46__2 [ATP6V1C1]) or (G_51382__46__1 [ATP6V1D] and G_51606__46__1 [ATP6V1H] and G_9296__46__1 [ATP6V1F] and G_529__46__1 [ATP6V1E1] and G_523__46__1 [ATP6V1A] and G_9550__46__1 [ATP6V1G1] and G_528__46__2 [ATP6V1C1] and G_526__46__1 [ATP6V1B2]) or (G_51382__46__1 [ATP6V1D] and G_9296__46__1 [ATP6V1F] and G_534__46__2 [ATP6V1G2] and G_525__46__1 [ATP6V1B1] and G_523__46__1 [ATP6V1A] and G_90423__46__1 [ATP6V1E2] and G_51606__46__1 [ATP6V1H] and G_528__46__2 [ATP6V1C1]) or (G_51382__46__1 [ATP6V1D] and G_9296__46__1 [ATP6V1F] and G_534__46__2 [ATP6V1G2] and G_525__46__1 [ATP6V1B1] and G_51606__46__1 [ATP6V1H] and G_529__46__1 [ATP6V1E1] and G_528__46__2 [ATP6V1C1] and G_523__46__1 [ATP6V1A]) or (G_51382__46__1 [ATP6V1D] and G_51606__46__1 [ATP6V1H] and G_9296__46__1 [ATP6V1F] and G_534__46__2 [ATP6V1G2] and G_529__46__1 [ATP6V1E1] and G_528__46__2 [ATP6V1C1] and G_523__46__1 [ATP6V1A] and G_526__46__1 [ATP6V1B2]) or (G_51382__46__1 [ATP6V1D] and G_9296__46__1 [ATP6V1F] and G_534__46__2 [ATP6V1G2] and G_51606__46__1 [ATP6V1H] and G_529__46__1 [ATP6V1E1] and G_528__46__2 [ATP6V1C1] and G_523__46__1 [ATP6V1A] and G_526__46__1 [ATP6V1B2]) or (G_51382__46__1 [ATP6V1D] and G_9296__46__1 [ATP6V1F] and G_127124__46__1 [ATP6V1G3] and G_528__46__2 [ATP6V1C1] and G_523__46__1 [ATP6V1A] and G_90423__46__1 [ATP6V1E2] and G_51606__46__1 [ATP6V1H] and G_526__46__1 [ATP6V1B2]) or (G_51382__46__1 [ATP6V1D] and G_51606__46__1 [ATP6V1H] and G_9296__46__1 [ATP6V1F] and G_127124__46__1 [ATP6V1G3] and G_529__46__1 [ATP6V1E1] and G_523__46__1 [ATP6V1A] and G_528__46__2 [ATP6V1C1] and G_526__46__1 [ATP6V1B2]) or (G_51382__46__1 [ATP6V1D] and G_9296__46__1 [ATP6V1F] and G_534__46__2 [ATP6V1G2] and G_245973__46__1 [ATP6V1C2] and G_523__46__1 [ATP6V1A] and G_90423__46__1 [ATP6V1E2] and G_51606__46__1 [ATP6V1H] and G_526__46__1 [ATP6V1B2]) or (G_51382__46__1 [ATP6V1D] and G_9296__46__1 [ATP6V1F] and G_127124__46__1 [ATP6V1G3] and G_90423__46__1 [ATP6V1E2] and G_51606__46__1 [ATP6V1H] and G_523__46__1 [ATP6V1A] and G_526__46__1 [ATP6V1B2] and G_528__46__2 [ATP6V1C1]) or (G_51382__46__1 [ATP6V1D] and G_9296__46__1 [ATP6V1F] and G_534__46__2 [ATP6V1G2] and G_529__46__1 [ATP6V1E1] and G_523__46__1 [ATP6V1A] and G_51606__46__1 [ATP6V1H] and G_526__46__1 [ATP6V1B2] and G_528__46__2 [ATP6V1C1]) or (G_51382__46__1 [ATP6V1D] and G_9296__46__1 [ATP6V1F] and G_534__46__2 [ATP6V1G2] and G_525__46__1 [ATP6V1B1] and G_529__46__1 [ATP6V1E1] and G_523__46__1 [ATP6V1A] and G_51606__46__1 [ATP6V1H] and G_528__46__2 [ATP6V1C1]) or (G_51382__46__1 [ATP6V1D] and G_9296__46__1 [ATP6V1F] and G_51606__46__1 [ATP6V1H] and G_245973__46__1 [ATP6V1C2] and G_523__46__1 [ATP6V1A] and G_90423__46__1 [ATP6V1E2] and G_9550__46__1 [ATP6V1G1] and G_526__46__1 [ATP6V1B2]) or (G_51382__46__1 [ATP6V1D] and G_9296__46__1 [ATP6V1F] and G_127124__46__1 [ATP6V1G3] and G_528__46__2 [ATP6V1C1] and G_525__46__1 [ATP6V1B1] and G_523__46__1 [ATP6V1A] and G_90423__46__1 [ATP6V1E2] and G_51606__46__1 [ATP6V1H]) or (G_51382__46__1 [ATP6V1D] and G_51606__46__1 [ATP6V1H] and G_9296__46__1 [ATP6V1F] and G_534__46__2 [ATP6V1G2] and G_525__46__1 [ATP6V1B1] and G_90423__46__1 [ATP6V1E2] and G_523__46__1 [ATP6V1A] and G_528__46__2 [ATP6V1C1]) or (G_51382__46__1 [ATP6V1D] and G_9296__46__1 [ATP6V1F] and G_127124__46__1 [ATP6V1G3] and G_523__46__1 [ATP6V1A] and G_90423__46__1 [ATP6V1E2] and G_51606__46__1 [ATP6V1H] and G_528__46__2 [ATP6V1C1] and G_526__46__1 [ATP6V1B2]) or (G_51382__46__1 [ATP6V1D] and G_9296__46__1 [ATP6V1F] and G_127124__46__1 [ATP6V1G3] and G_529__46__1 [ATP6V1E1] and G_528__46__2 [ATP6V1C1] and G_525__46__1 [ATP6V1B1] and G_523__46__1 [ATP6V1A] and G_51606__46__1 [ATP6V1H]) or (G_51382__46__1 [ATP6V1D] and G_51606__46__1 [ATP6V1H] and G_9296__46__1 [ATP6V1F] and G_127124__46__1 [ATP6V1G3] and G_529__46__1 [ATP6V1E1] and G_245973__46__1 [ATP6V1C2] and G_525__46__1 [ATP6V1B1] and G_523__46__1 [ATP6V1A]) or (G_51382__46__1 [ATP6V1D] and G_9296__46__1 [ATP6V1F] and G_51606__46__1 [ATP6V1H] and G_127124__46__1 [ATP6V1G3] and G_529__46__1 [ATP6V1E1] and G_523__46__1 [ATP6V1A] and G_528__46__2 [ATP6V1C1] and G_526__46__1 [ATP6V1B2]) or (G_51382__46__1 [ATP6V1D] and G_51606__46__1 [ATP6V1H] and G_9296__46__1 [ATP6V1F] and G_534__46__2 [ATP6V1G2] and G_90423__46__1 [ATP6V1E2] and G_523__46__1 [ATP6V1A] and G_526__46__1 [ATP6V1B2] and G_528__46__2 [ATP6V1C1]) or (G_51382__46__1 [ATP6V1D] and G_9296__46__1 [ATP6V1F] and G_51606__46__1 [ATP6V1H] and G_525__46__1 [ATP6V1B1] and G_523__46__1 [ATP6V1A] and G_90423__46__1 [ATP6V1E2] and G_9550__46__1 [ATP6V1G1] and G_528__46__2 [ATP6V1C1]) or (G_51382__46__1 [ATP6V1D] and G_9296__46__1 [ATP6V1F] and G_51606__46__1 [ATP6V1H] and G_127124__46__1 [ATP6V1G3] and G_529__46__1 [ATP6V1E1] and G_528__46__2 [ATP6V1C1] and G_523__46__1 [ATP6V1A] and G_526__46__1 [ATP6V1B2]) or (G_51382__46__1 [ATP6V1D] and G_9296__46__1 [ATP6V1F] and G_529__46__1 [ATP6V1E1] and G_245973__46__1 [ATP6V1C2] and G_534__46__2 [ATP6V1G2] and G_523__46__1 [ATP6V1A] and G_51606__46__1 [ATP6V1H] and G_526__46__1 [ATP6V1B2]) or (G_51382__46__1 [ATP6V1D] and G_9296__46__1 [ATP6V1F] and G_528__46__2 [ATP6V1C1] and G_534__46__2 [ATP6V1G2] and G_525__46__1 [ATP6V1B1] and G_523__46__1 [ATP6V1A] and G_90423__46__1 [ATP6V1E2] and G_51606__46__1 [ATP6V1H]) or (G_51382__46__1 [ATP6V1D] and G_51606__46__1 [ATP6V1H] and G_9296__46__1 [ATP6V1F] and G_127124__46__1 [ATP6V1G3] and G_245973__46__1 [ATP6V1C2] and G_90423__46__1 [ATP6V1E2] and G_523__46__1 [ATP6V1A] and G_526__46__1 [ATP6V1B2]) or (G_51382__46__1 [ATP6V1D] and G_9296__46__1 [ATP6V1F] and G_51606__46__1 [ATP6V1H] and G_529__46__1 [ATP6V1E1] and G_245973__46__1 [ATP6V1C2] and G_525__46__1 [ATP6V1B1] and G_523__46__1 [ATP6V1A] and G_127124__46__1 [ATP6V1G3]) or (G_51382__46__1 [ATP6V1D] and G_51606__46__1 [ATP6V1H] and G_9296__46__1 [ATP6V1F] and G_529__46__1 [ATP6V1E1] and G_245973__46__1 [ATP6V1C2] and G_525__46__1 [ATP6V1B1] and G_523__46__1 [ATP6V1A] and G_9550__46__1 [ATP6V1G1]) or (G_51382__46__1 [ATP6V1D] and G_9296__46__1 [ATP6V1F] and G_528__46__2 [ATP6V1C1] and G_523__46__1 [ATP6V1A] and G_90423__46__1 [ATP6V1E2] and G_51606__46__1 [ATP6V1H] and G_127124__46__1 [ATP6V1G3] and G_526__46__1 [ATP6V1B2]) or (G_51382__46__1 [ATP6V1D] and G_9296__46__1 [ATP6V1F] and G_529__46__1 [ATP6V1E1] and G_523__46__1 [ATP6V1A] and G_51606__46__1 [ATP6V1H] and G_9550__46__1 [ATP6V1G1] and G_528__46__2 [ATP6V1C1] and G_526__46__1 [ATP6V1B2]) or (G_51382__46__1 [ATP6V1D] and G_51606__46__1 [ATP6V1H] and